AGORA2 Streptococcus pneumoniae GA19077: Heme synthesis
Organism: Streptococcus pneumoniae GA19077
7 reactions and 2 genes.

reaction | equation | compartment | EC | gene rule | PMID
FCLTc: Ferrochelatase, Cytosol | Fe2+ + Protoporphyrin → 2 H+ + Protoheme | cytosol | - | SPAR56_RS09090 | -
G1SAT: glutamate-1-semialdehyde aminotransferase | L-Glutamate 1-semialdehyde ⇌ 5-Amino-4-oxopentanoate | cytosol | 5.4.3.8 | - | -
PPBNGS: Porphobilinogen Synthase | 2 5-Amino-4-oxopentanoate → 2 H2O + H+ + Porphobilinogen | cytosol | 4.2.1.24 | - | -
HMBS: Hydroxymethylbilane Synthase | H2O + 4 Porphobilinogen → Hydroxymethylbilane + 4 Ammonium | cytosol | 2.5.1.61, 4.3.1.8 | - | -
UPP3S: Uroporphyrinogen-Iii Synthase | Hydroxymethylbilane → H2O + Uroporphyrinogen III | cytosol | 4.2.1.75 | - | -
UPPDC1: Uroporphyrinogen Decarboxylase (Uroporphyrinogen Iii) | 4 H+ + Uroporphyrinogen III → 4 CO2 + Coproporphyrinogen III | cytosol | 4.1.1.37 | - | -
CPPPGO: Coproporphyrinogen Oxidase (O2 Required) | Coproporphyrinogen III + 2 H+ + O2 → 2 CO2 + 2 H2O + Protoporphyrinogen IX | cytosol | 1.3.3.3 | SPAR56_RS10510 | -

Genes: SPAR56_RS10510, SPAR56_RS09090